Arginine and proline metabolism in Staphylococcus aureus M0391
Subsystem of AGORA2 Staphylococcus aureus M0391, a genome-scale metabolic model of Staphylococcus aureus M0391, version 2.01. It holds 24 reactions and 25 genes.

- 5-Deoxyadenosine + H2O → 5-deoxyribose + Adenine in the cytosol. 5-deoxyadenosine nuclosidase, no gene assigned.
- N(2)-acetyl-L-ornithine + 2-Oxoglutarate ⇌ 2-acetamido-5-oxopentanoate + L-glutamate in the cytosol. acetylornithine transaminase (EC 2.6.1.11), encoded by 1157027.3.722_7.peg.
- N(2)-acetyl-L-ornithine + L-glutamate ⇌ N-acetyl-L-glutamate(2-) + Ornithine in the cytosol. ornithine transacetylase (EC 2.3.1.35), encoded by 1157027.3.2577_17.peg.
- N-acetyl-L-glutamate(2-) + ATP → N-acetyl-L-gamma-glutamyl phosphate(3-) + ADP in the cytosol. acetylglutamate kinase (EC 2.7.2.8), encoded by 1157027.3.721_19_1.peg.
- 2-Oxoglutarate + Ornithine → L-Glutamate 5-semialdehyde + L-glutamate in the cytosol. ornithine transaminase (EC 2.6.1.13), encoded by SYW_RS07665.
- S-Adenosyl-L-methionine + H+ → S-Adenosylmethioninamine + CO2 in the cytosol. Adenosylmethionine Decarboxylase (EC 4.1.1.50), no gene assigned.
- Allophanate + H2O + 3 H+ → 2 CO2 + 2 Ammonium in the cytosol. allophanate hydrolase (EC 3.5.1.54), encoded by (SYW_RS14760 or SYW_RS10250) and (SYW_RS14765 or SYW_RS10245).
- 4-Guanidinobutanamide + H2O → 4-Guanidinobutanoate + Ammonium in the cytosol. amidase (EC 3.5.1.4), encoded by SYW_RS17095.
- H2O + 2-Phenylacetamide → Ammonium + phenylacetate in the cytosol. amidase (EC 3.5.1.4), encoded by SYW_RS17095.
- Acetamide + H2O → Acetate + Ammonium in the cytosol. amidase (EC 3.5.1.4), encoded by SYW_RS17095.
- Acrylamide + H2O → acrylate + Ammonium in the cytosol. amidase (EC 3.5.1.4), encoded by SYW_RS17095.
- L-arginine + H2O → L-citrulline + Ammonium in the cytosol. Arginine deiminase (EC 3.5.3.6), encoded by SYW_RS06425.
- L-arginine + H+ → agmatinium(2+) + CO2 in the cytosol. arginine decarboxylase (EC 4.1.1.19), encoded by SYW_RS09000.
- agmatinium(2+) + H2O → Putrescine + Urea in the cytosol. agmatinase (EC 3.5.3.11), no gene assigned.
- H2O + 2 H+ + Urea → CO2 + 2 Ammonium in the cytosol. urease (EC 3.5.1.5), encoded by (SYW_RS04725 and SYW_RS04735 and SYW_RS04730) or (SYW_RS04745 and SYW_RS04740 and SYW_RS04750 and SYW_RS04755).
- ATP + CO2 + Ammonium ⇌ ADP + Carbamoyl phosphate + 2 H+ in the cytosol. Carbamate kinase (EC 2.7.2.2), encoded by SYW_RS06410 or SYW_RS12585.
- 2-Oxoglutarate + erythro-4-hydroxy-L-glutamate(1-) → 4-hydroxy-2-oxoglutarate(2-) + L-glutamate in the cytosol. L-Erythro-4-Hydroxyglutamate:2-Oxoglutarate Aminotransferase (EC 2.6.1.1), encoded by SYW_RS16735.
- 5-Methylthioadenosine + H2O → 5-Methylthio-D-ribose + Adenine in the cytosol. methylthioadenosine nucleosidase (EC 3.2.2.16), encoded by SYW_RS14715 and SYW_RS14715.
- L-arginine + H+ + NADPH + O2 → H2O + NADP+ + N-(omega)-Hydroxyarginine in the cytosol. Nitric Oxide Synthase (Intermediate Forming) (EC 1.14.13.39), encoded by SYW_RS16425.
- NADPH + 2 N-(omega)-Hydroxyarginine + 2 O2 → 2 L-citrulline + 2 H2O + H+ + NADP+ + 2 Nitric oxide in the cytosol. N-(omega)-Hydroxyarginine,NADPH:oxygen oxidoreductase (nitric-oxide-forming) (EC 1.14.13.165), encoded by SYW_RS16425.
- NADP+ + L-proline ⇌ 1-Pyrroline-5-carboxylate + 2 H+ + NADPH in the cytosol. L-ProlineNADP+ 5-oxidoreductase (EC 1.5.1.2), encoded by SYW_RS14250.
- NAD+ + L-proline → 1-Pyrroline-5-carboxylate + 2 H+ + NADH in the cytosol. L-ProlineNAD+ 5-Oxidoreductase (EC 1.5.1.2, 1.5.99.8), encoded by SYW_RS14250.
- FAD + L-proline → 1-Pyrroline-5-carboxylate + FADH2 + H+ in the cytosol. Proline Dehydrogenase (EC 1.5.-.-, 1.5.99.8), encoded by SYW_RS15505.
- trans-4-hydroxy-L-proline + FAD ⇌ L-1-Pyrroline-3-hydroxy-5-carboxylate + FADH2 + H+ in the cytosol. Proline dehydrogenase (trans-4-Hydroxy-L-proline) (EC 1.5.99.8), encoded by SYW_RS15505.

Genes: 1157027.3.721_19_1.peg, 1157027.3.722_7.peg, SYW_RS14760, SYW_RS10250, SYW_RS14765, SYW_RS10245, SYW_RS17095, SYW_RS06425, SYW_RS09000, SYW_RS06410, SYW_RS12585, SYW_RS16735, SYW_RS14715, SYW_RS16425, SYW_RS07665, 1157027.3.2577_17.peg, SYW_RS14250, SYW_RS15505, SYW_RS04725, SYW_RS04735, SYW_RS04730, SYW_RS04745, SYW_RS04740, SYW_RS04750, SYW_RS04755